AGORA2 Escherichia coli H397: Transport, periplasmatic (part 1 of 5)
Organism: Escherichia coli H397
1135 reactions.

1. 1,5-Diaminopentane diffusion extracellular to periplasm
   1,5-Diaminopentane [extracellular space] <=> 1,5-Diaminopentane [periplasm]

2. Lysine/Cadaverine antiporter, periplasmatic
   1,5-Diaminopentane [cytosol] + H+ [periplasm] + L-lysine [periplasm] <=> 1,5-Diaminopentane [periplasm] + H+ [cytosol] + L-lysine [cytosol]

3. L-lysine reversible transport via proton symport, periplasmatic
   H+ [periplasm] + L-lysine [periplasm] <=> H+ [cytosol] + L-lysine [cytosol]

4. L-lysine transport out via proton antiport (cytoplasm to extracellular), periplasmatic
   H+ [periplasm] + L-lysine [cytosol] => H+ [cytosol] + L-lysine [periplasm]

5. L-lysine diffusion extracellular to periplasm
   L-lysine [extracellular space] <=> L-lysine [periplasm]

6. 1,5-Diaminopentane (cadaverine) export, periplasmatic
   1,5-Diaminopentane [cytosol] => 1,5-Diaminopentane [periplasm]

7. 1-hydroxy S-ibuprofen-glucuronide diffusion extracellular to periplasm
   1-hydroxy S-ibuprofen-glucuronide [extracellular space] <=> 1-hydroxy S-ibuprofen-glucuronide [periplasm]

8. Glucuronate transport in via proton symport (in),1-hydroxy S-ibuprofen-glucuronide, periplasmatic
   1-hydroxy S-ibuprofen-glucuronide [periplasm] + H+ [periplasm] => 1-hydroxy S-ibuprofen-glucuronide [cytosol] + H+ [cytosol]

9. beta-glucuronidase reaction product export,1-hydroxy S-ibuprofen, periplasmatic
   1-hydroxy S-ibuprofen [cytosol] => 1-hydroxy S-ibuprofen [periplasm]

10. 1-hydroxy S-ibuprofen diffusion extracellular to periplasm
   1-hydroxy S-ibuprofen [extracellular space] <=> 1-hydroxy S-ibuprofen [periplasm]

11. 1-OH-midazolam-glucuronide diffusion extracellular to periplasm
   1-OH-midazolam-glucuronide [extracellular space] <=> 1-OH-midazolam-glucuronide [periplasm]

12. Glucuronate transport in via proton symport 1-OH-midazolam-glucuronide, periplasmatic
   1-OH-midazolam-glucuronide [periplasm] + H+ [periplasm] => 1-OH-midazolam-glucuronide [cytosol] + H+ [cytosol]

13. beta-glucuronidase reaction product export 1-OH-midazolam, periplasmatic
   1-OH-midazolam [cytosol] => 1-OH-midazolam [periplasm]

14. 1-OH-midazolam diffusion extracellular to periplasm
   1-OH-midazolam [extracellular space] <=> 1-OH-midazolam [periplasm]

15. 2-Dehydro-3-deoxy-D-gluconate diffusion extracellular to periplasm
   2-Dehydro-3-deoxy-D-gluconate [extracellular space] <=> 2-Dehydro-3-deoxy-D-gluconate [periplasm]

16. 2-dehydro-3-deoxy-D-gluconate transport via proton symport, reversible, periplasmatic
   2-Dehydro-3-deoxy-D-gluconate [periplasm] + H+ [periplasm] <=> 2-Dehydro-3-deoxy-D-gluconate [cytosol] + H+ [cytosol]

17. 2-Demethylmenaquinone 8 diffusion extracellular to periplasm
   2-Demethylmenaquinone 8 [extracellular space] <=> 2-Demethylmenaquinone 8 [periplasm]

18. 2-Demethylmenaquinone 8 uptake via ABC transporter, periplasmatic
   2-Demethylmenaquinone 8 [periplasm] + ATP [cytosol] + H2O [cytosol] => 2-Demethylmenaquinone 8 [cytosol] + ADP [cytosol] + H+ [cytosol] + phosphate [cytosol]

19. 2-hydroxy-atorvastatin-acyl-glucuronide diffusion extracellular to periplasm
   2-hydroxy-atorvastatin-acyl-glucuronide [extracellular space] <=> 2-hydroxy-atorvastatin-acyl-glucuronide [periplasm]

20. Glucuronate transport in via proton symport 2-hydroxy-atorvastatin-acyl-glucuronide, periplasmatic
   2-hydroxy-atorvastatin-acyl-glucuronide [periplasm] + H+ [periplasm] => 2-hydroxy-atorvastatin-acyl-glucuronide [cytosol] + H+ [cytosol]

21. beta-glucuronidase reaction product export 2-hydroxy-atorvastatin-acid / ortho-hydroxy-atorvastatin acid, periplasmatic
   2-hydroxy-atorvastatin-acid / ortho-hydroxy-atorvastatin acid [cytosol] => 2-hydroxy-atorvastatin-acid / ortho-hydroxy-atorvastatin acid [periplasm]

22. 2-hydroxy-atorvastatin-acid / ortho-hydroxy-atorvastatin acid diffusion extracellular to periplasm
   2-hydroxy-atorvastatin-acid / ortho-hydroxy-atorvastatin acid [extracellular space] <=> 2-hydroxy-atorvastatin-acid / ortho-hydroxy-atorvastatin acid [periplasm]

23. 2-hydroxy-atorvastatin-lactone-glucuronide diffusion extracellular to periplasm
   2-hydroxy-atorvastatin-lactone-glucuronide [extracellular space] <=> 2-hydroxy-atorvastatin-lactone-glucuronide [periplasm]

24. Glucuronate transport in via proton symport 2-hydroxy-atorvastatin-lactone-glucuronide, periplasmatic
   2-hydroxy-atorvastatin-lactone-glucuronide [periplasm] + H+ [periplasm] => 2-hydroxy-atorvastatin-lactone-glucuronide [cytosol] + H+ [cytosol]

25. beta-glucuronidase reaction product export 2-hydroxy-atorvastatin-lactone / ortho-hydroxy-atorvastatin lactone, periplasmatic
   2-hydroxy-atorvastatin-lactone / ortho-hydroxy-atorvastatin lactone [cytosol] => 2-hydroxy-atorvastatin-lactone / ortho-hydroxy-atorvastatin lactone [periplasm]

26. 2-hydroxy-atorvastatin-lactone / ortho-hydroxy-atorvastatin lactone diffusion extracellular to periplasm
   2-hydroxy-atorvastatin-lactone / ortho-hydroxy-atorvastatin lactone [extracellular space] <=> 2-hydroxy-atorvastatin-lactone / ortho-hydroxy-atorvastatin lactone [periplasm]

27. 2-hydroxy S-ibuprofen-glucuronide diffusion extracellular to periplasm
   2-hydroxy S-ibuprofen-glucuronide [extracellular space] <=> 2-hydroxy S-ibuprofen-glucuronide [periplasm]

28. Glucuronate transport in via proton symport (in),2-hydroxy S-ibuprofen-glucuronide, periplasmatic
   2-hydroxy S-ibuprofen-glucuronide [periplasm] + H+ [periplasm] => 2-hydroxy S-ibuprofen-glucuronide [cytosol] + H+ [cytosol]

29. beta-glucuronidase reaction product export,2-hydroxy-S-ibuprofen, periplasmatic
   2-hydroxy-S-ibuprofen [cytosol] => 2-hydroxy-S-ibuprofen [periplasm]

30. 2-hydroxy-S-ibuprofen diffusion extracellular to periplasm
   2-hydroxy-S-ibuprofen [extracellular space] <=> 2-hydroxy-S-ibuprofen [periplasm]

31. 2-Oxobutanoate diffusion extracellular to periplasm
   2-Oxobutanoate [extracellular space] <=> 2-Oxobutanoate [periplasm]

32. 2-Oxobutanoate transport via proton symport, reversible, periplasmatic
   2-Oxobutanoate [periplasm] + H+ [periplasm] <=> 2-Oxobutanoate [cytosol] + H+ [cytosol]

33. 2-Hydroxy Carbamazepine Glucuronide diffusion extracellular to periplasm
   2-Hydroxy Carbamazepine Glucuronide [extracellular space] <=> 2-Hydroxy Carbamazepine Glucuronide [periplasm]

34. Glucuronate transport in via proton symport 2-Hydroxy Carbamazepine Glucuronide, periplasmatic
   2-Hydroxy Carbamazepine Glucuronide [periplasm] + H+ [periplasm] => 2-Hydroxy Carbamazepine Glucuronide [cytosol] + H+ [cytosol]

35. beta-glucuronidase reaction product export 2-Hydroxycarbamazepine, periplasmatic
   2-Hydroxycarbamazepine [cytosol] => 2-Hydroxycarbamazepine [periplasm]

36. 2-Hydroxycarbamazepine diffusion extracellular to periplasm
   2-Hydroxycarbamazepine [extracellular space] <=> 2-Hydroxycarbamazepine [periplasm]

37. 2-Hydroxymetronidazole Glucuronide diffusion extracellular to periplasm
   2-Hydroxymetronidazole Glucuronide [extracellular space] <=> 2-Hydroxymetronidazole Glucuronide [periplasm]

38. Glucuronate transport in via proton symport 2-Hydroxymetronidazole Glucuronide, periplasmatic
   2-Hydroxymetronidazole Glucuronide [periplasm] + H+ [periplasm] => 2-Hydroxymetronidazole Glucuronide [cytosol] + H+ [cytosol]

39. beta-glucuronidase reaction product export 2-Hydroxymetronidazole, periplasmatic
   2-Hydroxymetronidazole [cytosol] => 2-Hydroxymetronidazole [periplasm]

40. 2-Hydroxymetronidazole diffusion extracellular to periplasm
   2-Hydroxymetronidazole [extracellular space] <=> 2-Hydroxymetronidazole [periplasm]

41. 3-hydroxy S-ibuprofen-glucuronide diffusion extracellular to periplasm
   3-hydroxy S-ibuprofen-glucuronide [extracellular space] <=> 3-hydroxy S-ibuprofen-glucuronide [periplasm]

42. Glucuronate transport in via proton symport (in),3-hydroxy S-ibuprofen-glucuronide, periplasmatic
   3-hydroxy S-ibuprofen-glucuronide [periplasm] + H+ [periplasm] => 3-hydroxy S-ibuprofen-glucuronide [cytosol] + H+ [cytosol]

43. beta-glucuronidase reaction product export,3-hydroxy S-ibuprofen, periplasmatic
   3-hydroxy S-ibuprofen [cytosol] => 3-hydroxy S-ibuprofen [periplasm]

44. 3-hydroxy S-ibuprofen diffusion extracellular to periplasm
   3-hydroxy S-ibuprofen [extracellular space] <=> 3-hydroxy S-ibuprofen [periplasm]

45. beta-glucuronidase reaction product export 3-methoxy-acetaminophen, periplasmatic
   3-methoxy-acetaminophen [cytosol] => 3-methoxy-acetaminophen [periplasm]

46. 3-methoxy-acetaminophen diffusion extracellular to periplasm
   3-methoxy-acetaminophen [extracellular space] <=> 3-methoxy-acetaminophen [periplasm]

47. 3-Hydroxy Carbamazepine Glucuronide diffusion extracellular to periplasm
   3-Hydroxy Carbamazepine Glucuronide [extracellular space] <=> 3-Hydroxy Carbamazepine Glucuronide [periplasm]

48. Glucuronate transport in via proton symport 3-Hydroxy Carbamazepine Glucuronide, periplasmatic
   3-Hydroxy Carbamazepine Glucuronide [periplasm] + H+ [periplasm] => 3-Hydroxy Carbamazepine Glucuronide [cytosol] + H+ [cytosol]

49. beta-glucuronidase reaction product export 3-Hydroxycarbamazepine, periplasmatic
   3-Hydroxycarbamazepine [cytosol] => 3-Hydroxycarbamazepine [periplasm]

50. 3-Hydroxycarbamazepine diffusion extracellular to periplasm
   3-Hydroxycarbamazepine [extracellular space] <=> 3-Hydroxycarbamazepine [periplasm]

51. 3-Hydroxydesloratadine Glucuronide diffusion extracellular to periplasm
   3-Hydroxydesloratadine Glucuronide [extracellular space] <=> 3-Hydroxydesloratadine Glucuronide [periplasm]

52. Glucuronate transport in via proton symport 3-Hydroxydesloratadine Glucuronide, periplasmatic
   3-Hydroxydesloratadine Glucuronide [periplasm] + H+ [periplasm] => 3-Hydroxydesloratadine Glucuronide [cytosol] + H+ [cytosol]

53. beta-glucuronidase reaction product export 3-Hydroxydesloratadine, periplasmatic
   3-Hydroxydesloratadine [cytosol] => 3-Hydroxydesloratadine [periplasm]

54. 3-Hydroxydesloratadine diffusion extracellular to periplasm
   3-Hydroxydesloratadine [extracellular space] <=> 3-Hydroxydesloratadine [periplasm]

55. 3-Hydroxy N-Desethylamiodarone Glucuronide (3-Hydroxy_MDEA_Glc) (M15) diffusion extracellular to periplasm
   3-Hydroxy N-Desethylamiodarone Glucuronide (3-Hydroxy_MDEA_Glc) (M15) [extracellular space] <=> 3-Hydroxy N-Desethylamiodarone Glucuronide (3-Hydroxy_MDEA_Glc) (M15) [periplasm]

56. Glucuronate transport in via proton symport 3-Hydroxy N-Desethylamiodarone Glucuronide (3-Hydroxy_MDEA_Glc) (M15), periplasmatic
   3-Hydroxy N-Desethylamiodarone Glucuronide (3-Hydroxy_MDEA_Glc) (M15) [periplasm] + H+ [periplasm] => 3-Hydroxy N-Desethylamiodarone Glucuronide (3-Hydroxy_MDEA_Glc) (M15) [cytosol] + H+ [cytosol]

57. beta-glucuronidase reaction product export 3-Hydroxy N-Desethylamiodarone (3-Hydroxy_MDEA) (M8), periplasmatic
   3-Hydroxy N-Desethylamiodarone (3-Hydroxy_MDEA) (M8) [cytosol] => 3-Hydroxy N-Desethylamiodarone (3-Hydroxy_MDEA) (M8) [periplasm]

58. 3-Hydroxy N-Desethylamiodarone (3-Hydroxy_MDEA) (M8) diffusion extracellular to periplasm
   3-Hydroxy N-Desethylamiodarone (3-Hydroxy_MDEA) (M8) [extracellular space] <=> 3-Hydroxy N-Desethylamiodarone (3-Hydroxy_MDEA) (M8) [periplasm]

59. 3-Hydroxymorphinan O-Glucuronide diffusion extracellular to periplasm
   3-Hydroxymorphinan O-Glucuronide [extracellular space] <=> 3-Hydroxymorphinan O-Glucuronide [periplasm]

60. Glucuronate transport in via proton symport 3-Hydroxymorphinan O-Glucuronide, periplasmatic
   3-Hydroxymorphinan O-Glucuronide [periplasm] + H+ [periplasm] => 3-Hydroxymorphinan O-Glucuronide [cytosol] + H+ [cytosol]

61. beta-glucuronidase reaction product export 3-Hydroxymorphinan, periplasmatic
   3-Hydroxymorphinan [cytosol] => 3-Hydroxymorphinan [periplasm]

62. 3-Hydroxymorphinan diffusion extracellular to periplasm
   3-Hydroxymorphinan [extracellular space] <=> 3-Hydroxymorphinan [periplasm]

63. 4-Aminobutanoate diffusion extracellular to periplasm
   4-Aminobutanoate [extracellular space] <=> 4-Aminobutanoate [periplasm]

64. 4-aminobutyrate reversible transport in via proton symport, irreversible, periplasmatic
   4-Aminobutanoate [periplasm] + H+ [periplasm] => 4-Aminobutanoate [cytosol] + H+ [cytosol]

65. 4-aminobutyrate/glutamate antiport, periplasmatic
   4-Aminobutanoate [cytosol] + L-glutamate [periplasm] <=> 4-Aminobutanoate [periplasm] + L-glutamate [cytosol]

66. 4-Aminobenzoate diffusion extracellular to periplasm
   4-Aminobenzoate [extracellular space] <=> 4-Aminobenzoate [periplasm]

67. 4-aminobenzoic acid transport via proton symport, periplasmatic
   4-Aminobenzoate [periplasm] + H+ [periplasm] => 4-Aminobenzoate [cytosol] + H+ [cytosol]

68. 4-Dehydroxytempol 1-O-Glucuronide diffusion extracellular to periplasm
   4-Dehydroxytempol 1-O-Glucuronide [extracellular space] <=> 4-Dehydroxytempol 1-O-Glucuronide [periplasm]

69. Glucuronate transport in via proton symport 4-Dehydroxytempol 1-O-Glucuronide, periplasmatic
   4-Dehydroxytempol 1-O-Glucuronide [periplasm] + H+ [periplasm] => 4-Dehydroxytempol 1-O-Glucuronide [cytosol] + H+ [cytosol]

70. beta-glucuronidase reaction product export 4-Dehydroxytempol, periplasmatic
   4-Dehydroxytempol [cytosol] => 4-Dehydroxytempol [periplasm]

71. 4-Dehydroxytempol diffusion extracellular to periplasm
   4-Dehydroxytempol [extracellular space] <=> 4-Dehydroxytempol [periplasm]

72. 4-OH-midazolam-glucuronide diffusion extracellular to periplasm
   4-OH-midazolam-glucuronide [extracellular space] <=> 4-OH-midazolam-glucuronide [periplasm]

73. Glucuronate transport in via proton symport 4-OH-midazolam-glucuronide, periplasmatic
   4-OH-midazolam-glucuronide [periplasm] + H+ [periplasm] => 4-OH-midazolam-glucuronide [cytosol] + H+ [cytosol]

74. beta-glucuronidase reaction product export 4-OH-midazolam, periplasmatic
   4-OH-midazolam [cytosol] => 4-OH-midazolam [periplasm]

75. 4-OH-midazolam diffusion extracellular to periplasm
   4-OH-midazolam [extracellular space] <=> 4-OH-midazolam [periplasm]

76. 4-Hydroxydiclofenac Glucuronide diffusion extracellular to periplasm
   4-Hydroxydiclofenac Glucuronide [extracellular space] <=> 4-Hydroxydiclofenac Glucuronide [periplasm]

77. Glucuronate transport in via proton symport 4-Hydroxydiclofenac Glucuronide, periplasmatic
   4-Hydroxydiclofenac Glucuronide [periplasm] + H+ [periplasm] => 4-Hydroxydiclofenac Glucuronide [cytosol] + H+ [cytosol]

78. beta-glucuronidase reaction product export 4-Hydroxydiclofenac, periplasmatic
   4-Hydroxydiclofenac [cytosol] => 4-Hydroxydiclofenac [periplasm]

79. 4-Hydroxydiclofenac diffusion extracellular to periplasm
   4-Hydroxydiclofenac [extracellular space] <=> 4-Hydroxydiclofenac [periplasm]

80. 4-Hydroxybenzyl Ketoprofen Glucuronide diffusion extracellular to periplasm
   4-Hydroxybenzyl Ketoprofen Glucuronide [extracellular space] <=> 4-Hydroxybenzyl Ketoprofen Glucuronide [periplasm]

81. Glucuronate transport in via proton symport 4-Hydroxybenzyl Ketoprofen Glucuronide, periplasmatic
   4-Hydroxybenzyl Ketoprofen Glucuronide [periplasm] + H+ [periplasm] => 4-Hydroxybenzyl Ketoprofen Glucuronide [cytosol] + H+ [cytosol]

82. beta-glucuronidase reaction product export 4-Hydroxybenzyl Ketoprofen, periplasmatic
   4-Hydroxybenzyl Ketoprofen [cytosol] => 4-Hydroxybenzyl Ketoprofen [periplasm]

83. 4-Hydroxybenzyl Ketoprofen diffusion extracellular to periplasm
   4-Hydroxybenzyl Ketoprofen [extracellular space] <=> 4-Hydroxybenzyl Ketoprofen [periplasm]

84. 4-Hydroxy Levamisole Glucuronide diffusion extracellular to periplasm
   4-Hydroxy Levamisole Glucuronide [extracellular space] <=> 4-Hydroxy Levamisole Glucuronide [periplasm]

85. Glucuronate transport in via proton symport 4-Hydroxy Levamisole Glucuronide, periplasmatic
   4-Hydroxy Levamisole Glucuronide [periplasm] + H+ [periplasm] => 4-Hydroxy Levamisole Glucuronide [cytosol] + H+ [cytosol]

86. beta-glucuronidase reaction product export 4-Hydroxy Levamisole (M1), periplasmatic
   4-Hydroxy Levamisole (M1) [cytosol] => 4-Hydroxy Levamisole (M1) [periplasm]

87. 4-Hydroxy Levamisole (M1) diffusion extracellular to periplasm
   4-Hydroxy Levamisole (M1) [extracellular space] <=> 4-Hydroxy Levamisole (M1) [periplasm]

88. 4-Hydroxymethamphetamine Glucuronide diffusion extracellular to periplasm
   4-Hydroxymethamphetamine Glucuronide [extracellular space] <=> 4-Hydroxymethamphetamine Glucuronide [periplasm]

89. Glucuronate transport in via proton symport 4-Hydroxymethamphetamine Glucuronide, periplasmatic
   4-Hydroxymethamphetamine Glucuronide [periplasm] + H+ [periplasm] => 4-Hydroxymethamphetamine Glucuronide [cytosol] + H+ [cytosol]

90. beta-glucuronidase reaction product export 4-Hydroxymethamphetamine, periplasmatic
   4-Hydroxymethamphetamine [cytosol] => 4-Hydroxymethamphetamine [periplasm]

91. 4-Hydroxymethamphetamine diffusion extracellular to periplasm
   4-Hydroxymethamphetamine [extracellular space] <=> 4-Hydroxymethamphetamine [periplasm]

92. 4-Hydroxypropranolol Glucuronide diffusion extracellular to periplasm
   4-Hydroxypropranolol Glucuronide [extracellular space] <=> 4-Hydroxypropranolol Glucuronide [periplasm]

93. Glucuronate transport in via proton symport 4-Hydroxypropranolol Glucuronide, periplasmatic
   4-Hydroxypropranolol Glucuronide [periplasm] + H+ [periplasm] => 4-Hydroxypropranolol Glucuronide [cytosol] + H+ [cytosol]

94. beta-glucuronidase reaction product export 4-Hydroxypropanolol, periplasmatic
   4-Hydroxypropanolol [cytosol] => 4-Hydroxypropanolol [periplasm]

95. 4-Hydroxypropanolol diffusion extracellular to periplasm
   4-Hydroxypropanolol [extracellular space] <=> 4-Hydroxypropanolol [periplasm]

96. 4-Hydroxy Triazolam Glucuronide diffusion extracellular to periplasm
   4-Hydroxy Triazolam Glucuronide [extracellular space] <=> 4-Hydroxy Triazolam Glucuronide [periplasm]

97. Glucuronate transport in via proton symport 4-Hydroxy Triazolam Glucuronide, periplasmatic
   4-Hydroxy Triazolam Glucuronide [periplasm] + H+ [periplasm] => 4-Hydroxy Triazolam Glucuronide [cytosol] + H+ [cytosol]

98. beta-glucuronidase reaction product export 4-Hydroxytriazolam, periplasmatic
   4-Hydroxytriazolam [cytosol] => 4-Hydroxytriazolam [periplasm]

99. 4-Hydroxytriazolam diffusion extracellular to periplasm
   4-Hydroxytriazolam [extracellular space] <=> 4-Hydroxytriazolam [periplasm]

100. 4-Hydroxyvoriconazole Glucuronide diffusion extracellular to periplasm
   4-Hydroxyvoriconazole Glucuronide [extracellular space] <=> 4-Hydroxyvoriconazole Glucuronide [periplasm]

101. Glucuronate transport in via proton symport 4-Hydroxyvoriconazole Glucuronide, periplasmatic
   4-Hydroxyvoriconazole Glucuronide [periplasm] + H+ [periplasm] => 4-Hydroxyvoriconazole Glucuronide [cytosol] + H+ [cytosol]

102. beta-glucuronidase reaction product export 4-Hydroxyvoriconazole, periplasmatic
   4-Hydroxyvoriconazole [cytosol] => 4-Hydroxyvoriconazole [periplasm]

103. 4-Hydroxyvoriconazole diffusion extracellular to periplasm
   4-Hydroxyvoriconazole [extracellular space] <=> 4-Hydroxyvoriconazole [periplasm]

104. 5-aminosalicylic acid (Mesalamine) diffusion extracellular to periplasm
   5-Aminosalicylic Acid (Mesalamine) [extracellular space] <=> 5-Aminosalicylic Acid (Mesalamine) [periplasm]

105. 5-aminosalicylic acid permease, periplasmatic
   5-Aminosalicylic Acid (Mesalamine) [periplasm] <=> 5-Aminosalicylic Acid (Mesalamine) [cytosol]

106. 5-Fluorouracil diffusion extracellular to periplasm
   5-Fluorouracil [extracellular space] <=> 5-Fluorouracil [periplasm]

107. 5-Fluorouracil transport via Faciliated Diffusion, periplasmatic
   5-Fluorouracil [periplasm] <=> 5-Fluorouracil [cytosol]

108. 5-Methyltetrahydrofolate diffusion extracellular to periplasm
   5-Methyltetrahydrofolate [extracellular space] <=> 5-Methyltetrahydrofolate [periplasm]

109. 5-hydroxy-fluvastatin-glucuronide diffusion extracellular to periplasm
   5-hydroxy-fluvastatin-glucuronide [extracellular space] <=> 5-hydroxy-fluvastatin-glucuronide [periplasm]

110. Glucuronate transport in via proton symport 5-hydroxy-fluvastatin-glucuronide, periplasmatic
   5-hydroxy-fluvastatin-glucuronide [periplasm] + H+ [periplasm] => 5-hydroxy-fluvastatin-glucuronide [cytosol] + H+ [cytosol]

111. beta-glucuronidase reaction product export 5-hydroxy-fluvastatin, periplasmatic
   5-hydroxy-fluvastatin [cytosol] => 5-hydroxy-fluvastatin [periplasm]

112. 5-hydroxy-fluvastatin diffusion extracellular to periplasm
   5-hydroxy-fluvastatin [extracellular space] <=> 5-hydroxy-fluvastatin [periplasm]

113. 5-Hydroxy-Sulfapyridine-O-Glucuronide diffusion extracellular to periplasm
   5-Hydroxy-Sulfapyridine-O-Glucuronide [extracellular space] <=> 5-Hydroxy-Sulfapyridine-O-Glucuronide [periplasm]

114. Glucuronate transport in via proton symport 5-Hydroxy-Sulfapyridine-O-Glucuronide, periplasmatic
   5-Hydroxy-Sulfapyridine-O-Glucuronide [periplasm] + H+ [periplasm] => 5-Hydroxy-Sulfapyridine-O-Glucuronide [cytosol] + H+ [cytosol]

115. beta-glucuronidase reaction product export 5-Hydroxy-Sulfapyridine, periplasmatic
   5-Hydroxy-Sulfapyridine [cytosol] => 5-Hydroxy-Sulfapyridine [periplasm]

116. 5-Hydroxy-Sulfapyridine diffusion extracellular to periplasm
   5-Hydroxy-Sulfapyridine [extracellular space] <=> 5-Hydroxy-Sulfapyridine [periplasm]

117. 6-beta-OH-gliclazide-glucuronide diffusion extracellular to periplasm
   6-beta-OH-gliclazide-glucuronide [extracellular space] <=> 6-beta-OH-gliclazide-glucuronide [periplasm]

118. Glucuronate transport in via proton symport 6-beta-OH-gliclazide-glucuronide, periplasmatic
   6-beta-OH-gliclazide-glucuronide [periplasm] + H+ [periplasm] => 6-beta-OH-gliclazide-glucuronide [cytosol] + H+ [cytosol]

119. beta-glucuronidase reaction product export 6-beta-OH-gliclazide, periplasmatic
   6-beta-OH-gliclazide [cytosol] => 6-beta-OH-gliclazide [periplasm]

120. 6-beta-OH-gliclazide diffusion extracellular to periplasm
   6-beta-OH-gliclazide [extracellular space] <=> 6-beta-OH-gliclazide [periplasm]

121. 6-hydroxy-fluvastatin-glucuronide diffusion extracellular to periplasm
   6-hydroxy-fluvastatin-glucuronide [extracellular space] <=> 6-hydroxy-fluvastatin-glucuronide [periplasm]

122. Glucuronate transport in via proton symport 6-hydroxy-fluvastatin-glucuronide, periplasmatic
   6-hydroxy-fluvastatin-glucuronide [periplasm] + H+ [periplasm] => 6-hydroxy-fluvastatin-glucuronide [cytosol] + H+ [cytosol]

123. beta-glucuronidase reaction product export 6-hydroxy-fluvastatin, periplasmatic
   6-hydroxy-fluvastatin [cytosol] => 6-hydroxy-fluvastatin [periplasm]

124. 6-hydroxy-fluvastatin diffusion extracellular to periplasm
   6-hydroxy-fluvastatin [extracellular space] <=> 6-hydroxy-fluvastatin [periplasm]

125. 7-beta-OH-gliclazide-glucuronide diffusion extracellular to periplasm
   7-beta-OH-gliclazide-glucuronide [extracellular space] <=> 7-beta-OH-gliclazide-glucuronide [periplasm]

126. Glucuronate transport in via proton symport (in),7-beta-OH-gliclazide-glucuronide, periplasmatic
   7-beta-OH-gliclazide-glucuronide [periplasm] + H+ [periplasm] => 7-beta-OH-gliclazide-glucuronide [cytosol] + H+ [cytosol]

127. beta-glucuronidase reaction product export,7-beta-OH-gliclazide, periplasmatic
   7-beta-OH-gliclazide [cytosol] => 7-beta-OH-gliclazide [periplasm]

128. 7-beta-OH-gliclazide diffusion extracellular to periplasm
   7-beta-OH-gliclazide [extracellular space] <=> 7-beta-OH-gliclazide [periplasm]

129. 7-Dehydrochenodeoxycholate diffusion extracellular to periplasm
   7-Dehydrochenodeoxycholate [extracellular space] <=> 7-Dehydrochenodeoxycholate [periplasm]

130. 3alpha,12alpha-Dihydroxy-7-oxo-5beta-cholanate diffusion extracellular to periplasm
   3alpha,12alpha-Dihydroxy-7-oxo-5beta-cholanate [extracellular space] <=> 3alpha,12alpha-Dihydroxy-7-oxo-5beta-cholanate [periplasm]

131. Bile acid transport, 7-Dehydrocholate, periplasmatic
   3alpha,12alpha-Dihydroxy-7-oxo-5beta-cholanate [periplasm] + H+ [periplasm] <=> 3alpha,12alpha-Dihydroxy-7-oxo-5beta-cholanate [cytosol] + H+ [cytosol]

132. 7-hydroxy-Efavirenz Glucuronide diffusion extracellular to periplasm
   7-hydroxy-Efavirenz Glucuronide [extracellular space] <=> 7-hydroxy-Efavirenz Glucuronide [periplasm]

133. Glucuronate transport in via proton symport 7-hydroxy-Efavirenz Glucuronide, periplasmatic
   7-hydroxy-Efavirenz Glucuronide [periplasm] + H+ [periplasm] => 7-hydroxy-Efavirenz Glucuronide [cytosol] + H+ [cytosol]

134. beta-glucuronidase reaction product export 7-hydroxy-Efavirenz, periplasmatic
   7-hydroxy-Efavirenz [cytosol] => 7-hydroxy-Efavirenz [periplasm]

135. 7-hydroxy-Efavirenz diffusion extracellular to periplasm
   7-hydroxy-Efavirenz [extracellular space] <=> 7-hydroxy-Efavirenz [periplasm]

136. 8,14-Dihydroxyefavirenz Glucuronide diffusion extracellular to periplasm
   8,14-Dihydroxyefavirenz Glucuronide [extracellular space] <=> 8,14-Dihydroxyefavirenz Glucuronide [periplasm]

137. Glucuronate transport in via proton symport 8 14-Dihydroxyefavirenz Glucuronide, periplasmatic
   8,14-Dihydroxyefavirenz Glucuronide [periplasm] + H+ [periplasm] => 8,14-Dihydroxyefavirenz Glucuronide [cytosol] + H+ [cytosol]

138. beta-glucuronidase reaction product export 8 14-Dihydroxyefavirenz, periplasmatic
   8,14-Dihydroxyefavirenz [cytosol] => 8,14-Dihydroxyefavirenz [periplasm]

139. 8,14-Dihydroxyefavirenz diffusion extracellular to periplasm
   8,14-Dihydroxyefavirenz [extracellular space] <=> 8,14-Dihydroxyefavirenz [periplasm]

140. 8-hydroxy-Efavirenz Glucuronide diffusion extracellular to periplasm
   8-hydroxy-Efavirenz Glucuronide [extracellular space] <=> 8-hydroxy-Efavirenz Glucuronide [periplasm]

141. Glucuronate transport in via proton symport 8-hydroxy-Efavirenz Glucuronide, periplasmatic
   8-hydroxy-Efavirenz Glucuronide [periplasm] + H+ [periplasm] => 8-hydroxy-Efavirenz Glucuronide [cytosol] + H+ [cytosol]

142. beta-glucuronidase reaction product export 8-hydroxy-Efavirenz, periplasmatic
   8-hydroxy-Efavirenz [cytosol] => 8-hydroxy-Efavirenz [periplasm]

143. 8-hydroxy-Efavirenz diffusion extracellular to periplasm
   8-hydroxy-Efavirenz [extracellular space] <=> 8-hydroxy-Efavirenz [periplasm]

144. N-Acetyl-5-Aminosalicylic Acid permease, periplasmatic
   N-Acetyl-5-Aminosalicylic Acid [cytosol] <=> N-Acetyl-5-Aminosalicylic Acid [periplasm]

145. N-Acetyl-5-Aminosalicylic Acid diffusion extracellular to periplasm
   N-Acetyl-5-Aminosalicylic Acid [extracellular space] <=> N-Acetyl-5-Aminosalicylic Acid [periplasm]

146. acetoacetate diffusion extracellular to periplasm
   Acetoacetate [extracellular space] <=> Acetoacetate [periplasm]

147. Acetoacetate Transport via Proton Symport, periplasmatic
   Acetoacetate [periplasm] + H+ [periplasm] <=> Acetoacetate [cytosol] + H+ [cytosol]

148. acetaldehyde diffusion extracellular to periplasm
   Acetaldehyde [extracellular space] <=> Acetaldehyde [periplasm]

149. Acetaldehyde Reversible Transport, periplasmatic
   Acetaldehyde [periplasm] <=> Acetaldehyde [cytosol]

150. N-acetyl-D-glucosamine diffusion extracellular to periplasm
   N-acetyl-D-glucosamine [extracellular space] <=> N-acetyl-D-glucosamine [periplasm]

151. N-Acetyl-D-glucosamine transport via PEP:Pyr PTS, periplasmatic
   N-acetyl-D-glucosamine [periplasm] + Phosphoenolpyruvate [cytosol] => N-acetyl-D-glucosamine 6-phosphate(2-) [cytosol] + Pyruvate [cytosol]

152. N-Acetylisoniazid permease, periplasmatic
   N-Acetylisoniazid [cytosol] <=> N-Acetylisoniazid [periplasm]

153. N-Acetylisoniazid diffusion extracellular to periplasm
   N-Acetylisoniazid [extracellular space] <=> N-Acetylisoniazid [periplasm]

154. Acetaminophen glucuronide diffusion extracellular to periplasm
   Acetaminophen glucuronide [extracellular space] <=> Acetaminophen glucuronide [periplasm]

155. Glucuronate transport in via proton symport Acetaminophen glucuronide, periplasmatic
   Acetaminophen glucuronide [periplasm] + H+ [periplasm] => Acetaminophen glucuronide [cytosol] + H+ [cytosol]

156. Acetaminophen Glucuronide diffusion extracellular to periplasm
   Acetaminophen Glucuronide [extracellular space] <=> Acetaminophen Glucuronide [periplasm]

157. Glucuronate transport in via proton symport Acetaminophen Glucuronide, periplasmatic
   Acetaminophen Glucuronide [periplasm] + H+ [periplasm] => Acetaminophen Glucuronide [cytosol] + H+ [cytosol]

158. beta-glucuronidase reaction product export Acetaminophen, periplasmatic
   acetaminophen/ paracetamol [cytosol] => acetaminophen/ paracetamol [periplasm]

159. acetaminophen/ paracetamol diffusion extracellular to periplasm
   acetaminophen/ paracetamol [extracellular space] <=> acetaminophen/ paracetamol [periplasm]

160. Acetyl 4-Aminobenzoylglycine Glucuronide diffusion extracellular to periplasm
   Acetyl 4-Aminobenzoylglycine Glucuronide [extracellular space] <=> Acetyl 4-Aminobenzoylglycine Glucuronide [periplasm]

161. Glucuronate transport in via proton symport Acetyl 4-Aminobenzoylglycine Glucuronide, periplasmatic
   Acetyl 4-Aminobenzoylglycine Glucuronide [periplasm] + H+ [periplasm] => Acetyl 4-Aminobenzoylglycine Glucuronide [cytosol] + H+ [cytosol]

162. beta-glucuronidase reaction product export Acetyl 4-Aminobenzoylglycine, periplasmatic
   Acetyl 4-Aminobenzoylglycine [cytosol] => Acetyl 4-Aminobenzoylglycine [periplasm]

163. Acetyl 4-Aminobenzoylglycine diffusion extracellular to periplasm
   Acetyl 4-Aminobenzoylglycine [extracellular space] <=> Acetyl 4-Aminobenzoylglycine [periplasm]

164. acetate diffusion extracellular to periplasm
   Acetate [extracellular space] <=> Acetate [periplasm]

165. acetate transporter, periplasmatic
   Acetate [periplasm] <=> Acetate [cytosol]

166. Adenosine diffusion extracellular to periplasm
   Adenosine [extracellular space] <=> Adenosine [periplasm]

167. Adenosine Transport Cnt3, periplasmatic
   Adenosine [periplasm] + H+ [periplasm] <=> Adenosine [cytosol] + H+ [cytosol]

168. Adenosylcobalamin diffusion extracellular to periplasm
   Adenosylcobalamin [extracellular space] <=> Adenosylcobalamin [periplasm]

169. Adenosylcobalamin transport via ABC system, periplasmatic
   Adenosylcobalamin [periplasm] + ATP [cytosol] + H2O [cytosol] => Adenosylcobalamin [cytosol] + ADP [cytosol] + H+ [cytosol] + phosphate [cytosol]

170. Release of B12 by SIMPle Diffusion, periplasmatic
   Adenosylcobalamin [cytosol] => Adenosylcobalamin [periplasm]

171. 2-Oxoglutarate diffusion extracellular to periplasm
   2-Oxoglutarate [extracellular space] <=> 2-Oxoglutarate [periplasm]

172. 2-oxoglutarate reversible transport via symport, periplasmatic
   2-Oxoglutarate [periplasm] + H+ [periplasm] <=> 2-Oxoglutarate [cytosol] + H+ [cytosol]

173. L-alanyl-L-aspartate diffusion extracellular to periplasm
   L-alanyl-L-aspartate [extracellular space] <=> L-alanyl-L-aspartate [periplasm]

174. L-alanyl-L-aspartate transport via ABC system, periplasmatic
   L-alanyl-L-aspartate [periplasm] + ATP [cytosol] + H2O [cytosol] => ADP [cytosol] + L-alanyl-L-aspartate [cytosol] + H+ [cytosol] + phosphate [cytosol]

175. L-alanyl-L-glutamine diffusion extracellular to periplasm
   L-alanyl-L-glutamine [extracellular space] <=> L-alanyl-L-glutamine [periplasm]

176. L-alanyl-L-glutamine transport via ABC system, periplasmatic
   L-alanyl-L-glutamine [periplasm] + ATP [cytosol] + H2O [cytosol] => ADP [cytosol] + L-alanyl-L-glutamine [cytosol] + H+ [cytosol] + phosphate [cytosol]

177. L-alanyl-L-glutamate diffusion extracellular to periplasm
   L-alanyl-L-glutamate [extracellular space] <=> L-alanyl-L-glutamate [periplasm]

178. L-alanyl-L-glutamate transport via ABC system, periplasmatic
   L-alanyl-L-glutamate [periplasm] + ATP [cytosol] + H2O [cytosol] => ADP [cytosol] + L-alanyl-L-glutamate [cytosol] + H+ [cytosol] + phosphate [cytosol]

179. L-alanylglycine diffusion extracellular to periplasm
   L-alanylglycine [extracellular space] <=> L-alanylglycine [periplasm]

180. L-alanylglycine transport via ABC system, periplasmatic
   L-alanylglycine [periplasm] + ATP [cytosol] + H2O [cytosol] => ADP [cytosol] + L-alanylglycine [cytosol] + H+ [cytosol] + phosphate [cytosol]

181. L-alanyl-L-histidine diffusion extracellular to periplasm
   L-alanyl-L-histidine [extracellular space] <=> L-alanyl-L-histidine [periplasm]

182. L-alanyl-L-histidine transport via ABC system, periplasmatic
   L-alanyl-L-histidine [periplasm] + ATP [cytosol] + H2O [cytosol] => ADP [cytosol] + L-alanyl-L-histidine [cytosol] + H+ [cytosol] + phosphate [cytosol]

183. L-alanyl-L-leucine diffusion extracellular to periplasm
   L-alanyl-L-leucine [extracellular space] <=> L-alanyl-L-leucine [periplasm]

184. L-alanyl-L-leucine transport via ABC system, periplasmatic
   L-alanyl-L-leucine [periplasm] + ATP [cytosol] + H2O [cytosol] => ADP [cytosol] + L-alanyl-L-leucine [cytosol] + H+ [cytosol] + phosphate [cytosol]

185. L-alanyl-L-threonine diffusion extracellular to periplasm
   L-alanyl-L-threonine [extracellular space] <=> L-alanyl-L-threonine [periplasm]

186. L-alanyl-L-threonine transport via ABC system, periplasmatic
   L-alanyl-L-threonine [periplasm] + ATP [cytosol] + H2O [cytosol] => ADP [cytosol] + L-alanyl-L-threonine [cytosol] + H+ [cytosol] + phosphate [cytosol]

187. D-alanine diffusion extracellular to periplasm
   D-alanine [extracellular space] <=> D-alanine [periplasm]

188. D-Alanine Transport via Proton Symport, periplasmatic
   D-alanine [periplasm] + H+ [periplasm] <=> D-alanine [cytosol] + H+ [cytosol]

189. L-alanine diffusion extracellular to periplasm
   L-alanine [extracellular space] <=> L-alanine [periplasm]

190. Transport of Alanine via Pat4, periplasmatic
   L-alanine [periplasm] <=> L-alanine [cytosol]

191. L-alanine transport in via proton symport, periplasmatic
   L-alanine [periplasm] + H+ [periplasm] => L-alanine [cytosol] + H+ [cytosol]

192. Allantoin diffusion extracellular to periplasm
   Allantoin [extracellular space] <=> Allantoin [periplasm]

193. Allatoin transport in via proton symport, periplasmatic
   Allantoin [periplasm] + H+ [periplasm] <=> Allantoin [cytosol] + H+ [cytosol]

194. 4-Hydroxyalprazolam Glucuronide diffusion extracellular to periplasm
   4-Hydroxyalprazolam Glucuronide [extracellular space] <=> 4-Hydroxyalprazolam Glucuronide [periplasm]

195. Glucuronate transport in via proton symport 4-Hydroxyalprazolam Glucuronide, periplasmatic
   4-Hydroxyalprazolam Glucuronide [periplasm] + H+ [periplasm] => 4-Hydroxyalprazolam Glucuronide [cytosol] + H+ [cytosol]

196. beta-glucuronidase reaction product export 4-Hydroxyalprazolam, periplasmatic
   4-Hydroxyalprazolam [cytosol] => 4-Hydroxyalprazolam [periplasm]

197. 4-Hydroxyalprazolam diffusion extracellular to periplasm
   4-Hydroxyalprazolam [extracellular space] <=> 4-Hydroxyalprazolam [periplasm]

198. Alpha-Hydroxyalprazolam Glucuronide diffusion extracellular to periplasm
   Alpha-Hydroxyalprazolam Glucuronide [extracellular space] <=> Alpha-Hydroxyalprazolam Glucuronide [periplasm]

199. Glucuronate transport in via proton symport Alpha-Hydroxyalprazolam Glucuronide, periplasmatic
   Alpha-Hydroxyalprazolam Glucuronide [periplasm] + H+ [periplasm] => Alpha-Hydroxyalprazolam Glucuronide [cytosol] + H+ [cytosol]

200. beta-glucuronidase reaction product export Alpha-Hydroxyalprazolam, periplasmatic
   Alpha-Hydroxyalprazolam [cytosol] => Alpha-Hydroxyalprazolam [periplasm]

201. Alpha-Hydroxyalprazolam diffusion extracellular to periplasm
   Alpha-Hydroxyalprazolam [extracellular space] <=> Alpha-Hydroxyalprazolam [periplasm]

202. Desmethylalfentanil Glucuronide (AM14 Glucuronide) diffusion extracellular to periplasm
   Desmethylalfentanil Glucuronide (AM14 Glucuronide) [extracellular space] <=> Desmethylalfentanil Glucuronide (AM14 Glucuronide) [periplasm]

203. Glucuronate transport in via proton symport Desmethylalfentanil Glucuronide (AM14 Glucuronide), periplasmatic
   Desmethylalfentanil Glucuronide (AM14 Glucuronide) [periplasm] + H+ [periplasm] => Desmethylalfentanil Glucuronide (AM14 Glucuronide) [cytosol] + H+ [cytosol]

204. beta-glucuronidase reaction product export Desmethylalfentanil (AM14), periplasmatic
   Desmethylalfentanil (AM14) [cytosol] => Desmethylalfentanil (AM14) [periplasm]

205. Desmethylalfentanil (AM14) diffusion extracellular to periplasm
   Desmethylalfentanil (AM14) [extracellular space] <=> Desmethylalfentanil (AM14) [periplasm]

206. beta-glucuronidase reaction product export AM1c (cyclosporine), periplasmatic
   AM1c (cyclosporine) [cytosol] => AM1c (cyclosporine) [periplasm]

207. AM1c (cyclosporine) diffusion extracellular to periplasm
   AM1c (cyclosporine) [extracellular space] <=> AM1c (cyclosporine) [periplasm]

208. AM1c-glucuronide (cyclosporine) diffusion extracellular to periplasm
   AM1c-glucuronide (cyclosporine) [extracellular space] <=> AM1c-glucuronide (cyclosporine) [periplasm]

209. Glucuronate transport in via proton symport AM1c-glucuronide (cyclosporine), periplasmatic
   AM1c-glucuronide (cyclosporine) [periplasm] + H+ [periplasm] => AM1c-glucuronide (cyclosporine) [cytosol] + H+ [cytosol]

210. N-(4-Hydroxyphenyl)Propanamide Glucuronide (AM5 Glucuronide) diffusion extracellular to periplasm
   N-(4-Hydroxyphenyl)Propanamide Glucuronide (AM5 Glucuronide) [extracellular space] <=> N-(4-Hydroxyphenyl)Propanamide Glucuronide (AM5 Glucuronide) [periplasm]